SRR9222326.asm1 (Gibbons-Lab/2021_microbiome_course_data): Transport, extracellular
Organism: an organism or community that the file does not name
41 reactions and 26 genes.
The model file names no subsystems; reactions are grouped by the subsystem or pathway that their identifiers have in BiGG, VMH, KEGG or MetaCyc, so a group may be only a fragment of its pathway.

- L Arabinitol [extracellular space] <-> L Arabinitol [cytosol]. L arabinitol transport via passive diffusion, no gene assigned.
- Acetaldehyde [extracellular space] <-> Acetaldehyde [cytosol]. Acetaldehyde reversible transport, spontaneous (no gene).
- N-Acetyl-L-glutamate [cytosol] <-> N-Acetyl-L-glutamate [extracellular space]. Transport of N-Acetyl-L-Glutamate, Diffusion, no gene assigned.
- L-Alanine [extracellular space] + H+ [extracellular space] -> L-Alanine [cytosol] + H+ [cytosol]. L alanine reversible transport via proton symport, encoded by k141_20_40.
- L-Alanine [extracellular space] + Sodium [extracellular space] -> L-Alanine [cytosol] + Sodium [cytosol]. Alanine-Sodium symporter, encoded by k141_161_39 or k141_20_35 or k141_20_40 or k141_84_24.
- L-Arginine [extracellular space] + H+ [extracellular space] -> L-Arginine [cytosol] + H+ [cytosol]. L arganine reversible transport via proton symport, encoded by k141_161_39.
- L-Arginine [extracellular space] <-> L-Arginine [cytosol]. ARGtiDF, encoded by k141_161_39.
- L-Asparagine [extracellular space] + Sodium [extracellular space] -> L-Asparagine [cytosol] + Sodium [cytosol]. L-asparagine transport in via sodium symport, encoded by k141_20_35.
- Benzoate [extracellular space] <-> Benzoate [cytosol]. Benzoate transport (diffusion), spontaneous (no gene).
- ATP [cytosol] + 2 Calcium [cytosol] + H2O [cytosol] -> ADP [cytosol] + 2 Calcium [extracellular space] + H+ [extracellular space] + Phosphate [cytosol]. CAATPS, encoded by k141_112_218.
- CO2 [extracellular space] <-> CO2 [cytosol]. CO2 transporter via diffusion, encoded by k141_11_94 (can also be spontaneous).
- Cytidine [extracellular space] + Sodium [extracellular space] -> Cytidine [cytosol] + Sodium [cytosol]. Cytidine transport in via sodium symport, encoded by k141_11_84.
- Deoxyadenosine [extracellular space] + H+ [extracellular space] -> Deoxyadenosine [cytosol] + H+ [cytosol]. Deoxyadenosine transport in via proton symport, encoded by k141_11_84.
- Deoxycytidine [extracellular space] + H+ [extracellular space] -> Deoxycytidine [cytosol] + H+ [cytosol]. Deoxycytidine transport in via proton symport, encoded by k141_11_84.
- ATP [cytosol] + Deoxyribose [extracellular space] + H2O [cytosol] -> ADP [cytosol] + Deoxyribose [cytosol] + H+ [cytosol] + Phosphate [cytosol]. Deoxyribose transport via ABC system, encoded by k141_159_137.
- Deoxyuridine [extracellular space] + H+ [extracellular space] -> Deoxyuridine [cytosol] + H+ [cytosol]. Deoxyuridine transport in via proton symport, encoded by k141_11_84.
- Fe2+ [extracellular space] -> Fe2+ [cytosol]. Iron  II  transport, encoded by k141_113_94 or k141_167_41 or k141_176_94 or k141_177_11 or k141_83_19.
- D-Glucose [extracellular space] + H+ [extracellular space] -> D-Glucose [cytosol] + H+ [cytosol]. D-glucose transport in via proton symport, encoded by k141_113_119.
- D-Glyceraldehyde [extracellular space] <-> D-Glyceraldehyde [cytosol]. Glyceraldehyde facilitated diffusion, encoded by k141_11_94.
- Glycerol [cytosol] <-> Glycerol [extracellular space]. Glycerol transport via channel, encoded by k141_11_94.
- Glycine [extracellular space] + H+ [extracellular space] -> Glycine [cytosol] + H+ [cytosol]. Glycine reversible transport via proton symport, encoded by k141_20_40.
- Glycine [extracellular space] + Sodium [extracellular space] -> Glycine [cytosol] + Sodium [cytosol]. Glycine transport via sodium symport, encoded by k141_20_35 or k141_84_24.
- Guanine [extracellular space] <-> Guanine [cytosol]. Guanine transport, encoded by k141_83_29.
- H2O [extracellular space] <-> H2O [cytosol]. H2O transport via diffusion, encoded by k141_11_94 (can also be spontaneous).
- H+ [extracellular space] + Potassium [extracellular space] -> H+ [cytosol] + Potassium [cytosol]. Potassium reversible transport  via proton symport, encoded by k141_87_59.
- L-Lysine [extracellular space] <-> L-Lysine [cytosol]. LYStiDF, encoded by k141_161_39.
- H+ [extracellular space] + D-Mannose [extracellular space] -> H+ [cytosol] + D-Mannose [cytosol]. D mannose transport in via proton symport, encoded by k141_87_55.
- H+ [extracellular space] + Sodium [cytosol] -> H+ [cytosol] + Sodium [extracellular space]. Sodium proton antiporter  HNA is 11, encoded by k141_153_74 or k141_153_75 or k141_16_33 or k141_28_24 or k141_38_6 or k141_90_69.
- Nitric oxide [extracellular space] <-> Nitric oxide [cytosol]. NO transport (diffusion), no gene assigned.
- Octadecenoate (n-C18:1) [extracellular space] <-> Octadecenoate (n-C18:1) [cytosol]. Octadecenoate  n C181  transport in via uniport, no gene assigned.
- Ornithine [extracellular space] <-> Ornithine [cytosol]. Ornithine transport via diffusion, encoded by k141_161_39.
- Phenylacetaldehyde [cytosol] <-> Phenylacetaldehyde [extracellular space]. Phenylacetaldehyde transport  extracellular, no gene assigned.
- Protoheme [extracellular space] <-> Protoheme [cytosol]. Heme transport, no gene assigned.
- H+ [extracellular space] + L-Proline [extracellular space] -> H+ [cytosol] + L-Proline [cytosol]. L proline reversible transport via proton symport, encoded by k141_165_10.
- H+ [extracellular space] + Succinate [extracellular space] -> H+ [cytosol] + Succinate [cytosol]. Succinate transport via proton symport, encoded by k141_159_83.
- Sodium [extracellular space] + Thymidine [extracellular space] -> Sodium [cytosol] + Thymidine [cytosol]. Thymidine transport in via sodium symport, encoded by k141_11_84.
- Thymine [extracellular space] <-> Thymine [cytosol]. Thymine reversible transport via facilated diffusion, encoded by k141_83_29.
- Uracil [extracellular space] <-> Uracil [cytosol]. Uracil transport via facilated diffusion, encoded by k141_83_29.
- Urea [extracellular space] <-> Urea [cytosol]. Urea transport via facilitate diffusion, encoded by k141_11_94.
- H+ [extracellular space] + Uridine [extracellular space] -> H+ [cytosol] + Uridine [cytosol]. Uridine transport in via proton symport, encoded by k141_11_84.
- D-Xylose [extracellular space] <-> D-Xylose [cytosol]. D xylose reversible transport, encoded by k141_113_72.